Non-homologous end-joining - Methylosinus sp. 3S-1
KEGG pathway myss03450
Organism: Methylosinus sp. 3S-1 (Prokaryotes > Bacteria > Alphaproteobacteria > Methylosinus)
Projected from a reference pathway through KEGG orthologs, so not all of it need apply to this organism.
Only part of this genome's gene assignments is listed here.
Class: Genetic Information Processing > Replication and repair

Nonhomologous end joining (NHEJ) eliminates DNA double-strand breaks (DSBs) by direct ligation. NHEJ involves binding of the KU heterodimer to double-stranded DNA ends, recruitment of DNA-PKcs (MRX complex in yeast), processing of ends, and recruitment of the DNA ligase IV (LIG4)-XRCC4 complex, which brings about ligation. A recent study shows that bacteria accomplish NHEJ using just two proteins (Ku and DNA ligase), whereas eukaryotes require many factors. NHEJ repairs DSBs at all stages of the cell cycle, bringing about the ligation of two DNA DSBs without the need for sequence homology, and so is error-prone.

Genes
* Ms3S1_06890: hypothetical protein [K01971; EC 6.5.1.1]
